A KEGG organism pathway
Organism: Klebsiella pneumoniae JM45 (Prokaryotes > Bacteria > Enterobacteria > Klebsiella)
The steps and any description are KEGG's general ones. This genome's genes are matched to them by orthology.

Reaction sequence 1
Step 1: L-Aspartate => Iminoaspartate. L-Aspartate + Oxygen <=> Iminoaspartate + Hydrogen peroxide (R00481, EC 1.4.3.16). Catalysed by L-aspartate oxidase: N559_1354. Alternatively: L-Aspartate + NAD+ <=> Iminoaspartate + NADH + H+ (R07410, EC 1.4.1.21). Catalysed by aspartate dehydrogenase: N559_0875. Alternatively: L-Aspartate + NADP+ <=> Iminoaspartate + NADPH + H+ (R07407, EC 1.4.1.21). Catalysed by aspartate dehydrogenase: N559_0875.
Step 2: Iminoaspartate => Quinolinate. Quinolinate + 2 H2O + Orthophosphate <=> Iminoaspartate + Glycerone phosphate (R04292, EC 2.5.1.72). Catalysed by quinolinate synthase: N559_3574.
Step 3: Quinolinate => Nicotinate D-ribonucleotide. Nicotinate D-ribonucleotide + Diphosphate + CO2 <=> Quinolinate + 5-Phospho-alpha-D-ribose 1-diphosphate (R03348, EC 2.4.2.19). Catalysed by nicotinate-nucleotide pyrophosphorylase (carboxylating): N559_4318.
Step 4: Nicotinate D-ribonucleotide <=> Deamino-NAD+. ATP + Nicotinate D-ribonucleotide <=> Diphosphate + Deamino-NAD+ (R03005, EC 2.7.7.1, 2.7.7.18). Catalysed by nicotinate-nucleotide adenylyltransferase: N559_3651; HTH-type transcriptional regulator, transcriptional repressor of NAD biosynthesis genes: N559_4445.
Step 5: Deamino-NAD+ => NAD+. ATP + Deamino-NAD+ + Ammonia <=> AMP + Diphosphate + NAD+ (R00189, EC 6.3.1.5). Catalysed by NAD+ synthase: N559_3053.

Further reactions
  Succinate semialdehyde => Succinate. Succinate semialdehyde + NAD+ + H2O <=> Succinate + NADH + H+ (R00713, EC 1.2.1.16, 1.2.1.24). Catalysed by succinate-semialdehyde dehydrogenase / glutarate-semialdehyde dehydrogenase: N559_3275, N559_4165, N559_4525; succinate-semialdehyde dehydrogenase: N559_2675.
  Succinate semialdehyde => Succinate. Succinate semialdehyde + NADP+ + H2O <=> Succinate + NADPH + H+ (R00714, EC 1.2.1.16, 1.2.1.79). Catalysed by succinate-semialdehyde dehydrogenase / glutarate-semialdehyde dehydrogenase: N559_3275, N559_4165, N559_4525; succinate-semialdehyde dehydrogenase: N559_2675.
  Nicotinate D-ribonucleotide <=> Nicotinate. Nicotinate D-ribonucleotide + Diphosphate + ADP + Orthophosphate <=> Nicotinate + 5-Phospho-alpha-D-ribose 1-diphosphate + ATP + H2O + H+ (R01724, EC 6.3.4.21). Catalysed by nicotinate phosphoribosyltransferase: N559_3314.
  Nicotinate D-ribonucleotide => Nicotinate D-ribonucleoside. Nicotinate D-ribonucleotide + H2O <=> Nicotinate D-ribonucleoside + Orthophosphate (R03346, EC 3.1.3.5). Catalysed by 5'-nucleotidase: N559_3632; 5'/3'-nucleotidase: N559_1128; 5'-nucleotidase / UDP-sugar diphosphatase: N559_3939.
  Nicotinate D-ribonucleoside <=> Nicotinate. Nicotinate D-ribonucleoside + Orthophosphate <=> Nicotinate + alpha-D-Ribose 1-phosphate + H+ (R02295, EC 2.4.2.1). Catalysed by purine-nucleoside phosphorylase: N559_4450.
  Deamino-NAD+ => Nicotinate D-ribonucleotide. Deamino-NAD+ + H2O <=> AMP + Nicotinate D-ribonucleotide (R03004, EC 3.6.1.22, 3.6.1.9). Catalysed by NAD+ diphosphatase: N559_4919; nucleoside triphosphate diphosphatase: N559_1105.
  Nicotinamide => Nicotinate. Nicotinamide + H2O <=> Nicotinate + Ammonia (R01268, EC 3.5.1.19). Catalysed by nicotinamidase/pyrazinamidase: N559_3082.
  NAD+ => Nicotinamide D-ribonucleotide. NAD+ + H2O <=> AMP + Nicotinamide D-ribonucleotide (R00103, EC 3.6.1.22, 3.6.1.9). Catalysed by NAD+ diphosphatase: N559_4919; nucleoside triphosphate diphosphatase: N559_1105.
  Nicotinamide D-ribonucleotide <=> NAD+. ATP + Nicotinamide D-ribonucleotide <=> Diphosphate + NAD+ (R00137, EC 2.7.7.1, 2.7.7.18). Catalysed by nicotinate-nucleotide adenylyltransferase: N559_3651; HTH-type transcriptional regulator, transcriptional repressor of NAD biosynthesis genes: N559_4445.
  NAD+ => NADP+. ATP + NAD+ <=> ADP + NADP+ (R00104, EC 2.7.1.23). Catalysed by NAD+ kinase: N559_1317.
  NAD+ <=> NADP+. NADPH + NAD+ <=> NADP+ + NADH (R00112, EC 1.6.1.1). Catalysed by NAD(P) transhydrogenase: N559_5028.
  NAD+ => Nicotinamide. NAD+ + Histone N6-acetyl-L-lysine + H2O <=> Nicotinamide + Histone-L-lysine + O-Acetyl-ADP-ribose + H+ (R10633, EC 2.3.1.286). Catalysed by NAD-dependent protein deacetylase/lipoamidase: N559_3170.
  NAD+ => Nicotinamide. NAD+ + Protein N6-acetyl-L-lysine + H2O <=> Nicotinamide + Protein lysine + O-Acetyl-ADP-ribose + H+ (R10634, EC 2.3.1.286). Catalysed by NAD-dependent protein deacetylase/lipoamidase: N559_3170.
  NAD+ <=> NADP+. NADPH + NAD+ + H+ <=> NADP+ + NADH + H+ (R13176, EC 7.1.1.1). Catalysed by proton-translocating NAD(P)+ transhydrogenase subunit alpha: N559_2800; proton-translocating NAD(P)+ transhydrogenase subunit beta: N559_2799.
  Nicotinamide D-ribonucleotide => Nicotinate D-ribonucleotide. Nicotinamide D-ribonucleotide + H2O <=> Nicotinate D-ribonucleotide + Ammonia (R02322, EC 3.5.1.42). Catalysed by nicotinamide-nucleotide amidase: N559_1205.
  Nicotinamide D-ribonucleotide => Nicotinamide-beta-riboside. Nicotinamide D-ribonucleotide + H2O <=> Nicotinamide-beta-riboside + Orthophosphate (R02323, EC 3.1.3.5). Catalysed by 5'-nucleotidase: N559_3632; 5'/3'-nucleotidase: N559_1128; 5'-nucleotidase / UDP-sugar diphosphatase: N559_3939.
  Nicotinamide-beta-riboside <=> Nicotinamide. Nicotinamide-beta-riboside + Orthophosphate <=> Nicotinamide + alpha-D-Ribose 1-phosphate (R02294, EC 2.4.2.1). Catalysed by purine-nucleoside phosphorylase: N559_4450.
  Nicotinamide-beta-riboside => Nicotinamide D-ribonucleotide. ATP + Nicotinamide-beta-riboside <=> ADP + Nicotinamide D-ribonucleotide (R02324, EC 2.7.1.22). Catalysed by HTH-type transcriptional regulator, transcriptional repressor of NAD biosynthesis genes: N559_4445.

This pathway is Nicotinate and nicotinamide metabolism - Klebsiella pneumoniae JM45.
KEGG pathway kpj00760
Class: Metabolism > Metabolism of cofactors and vitamins

Modules complete in this genome
  NAD biosynthesis, aspartate => quinolinate => NAD (M00115)
